phosphopantothenate biosynthesis III (archaebacteria) in an organism or community that the file does not name
Subsystem of 376_genome (pavan-kumar-s/community_modelling), a genome-scale metabolic model of an organism or community that the file does not name. It holds 3 reactions and 2 genes.

1. 2-dehydropantoate formaldehyde-lyase (3-methyl-2-oxobutanoate-forming), EC 2.1.2.11
   Formaldehyde + 3-Methyl-2-oxobutanoate -> 2-Dehydropantoate  (cytosol)
   Genes: NODE_3_263792_263007
   KEGG R01216; MetaNetX MNXR94792

2. 5,10-Methylenetetrahydrofolate:3-methyl-2-oxobutanoate hydroxymethyltransferase, EC 2.1.2.11
   H2O + 5-10-Methylenetetrahydrofolate + 3-Methyl-2-oxobutanoate <-> Tetrahydrofolate + 2-Dehydropantoate  (cytosol)
   Genes: NODE_3_263792_263007
   KEGG R01226; MetaNetX MNXR101702

3. (R)-4-phosphopantoate:beta-alanine ligase (AMP-forming), EC 6.3.2.36
   ATP + beta-Alanine + (2R)-2-hydroxy-3,3-dimethyl-4-(phosphonatooxy)butanoate -> 2 H+ + AMP + PPi + 4-phosphopantothenate  (cytosol)
   Genes: NODE_2_848834_848004

Genes: NODE_3_263792_263007, NODE_2_848834_848004